One subsystem of Path2Models BMID000000140549, a genome-scale metabolic model of Shewanella frigidimarina (strain NCIMB 400): 4 reactions and 1 gene.
The model assigns no subsystems; reactions are grouped by the KEGG pathway of their KEGG reaction, so a group may be only a fragment of its pathway. Arrows are two-way because the pipeline did not curate directions.

1. Plasmanylcholine 2-acylhydrolase, EC 3.1.1.4
   1-alkyl-sn-glycero-3-phosphocholine + fatty acid anion <-> 2-acyl-1-alkyl-sn-glycero-3-phosphocholine + H2O  (intracellular)
   Genes: SFRI_RS16460

2. Acyl-CoA:1-alkyl-sn-glycero-3-phosphocholine O-acyltransferase, EC 2.3.1.23, 2.3.1.63
   1-alkyl-sn-glycero-3-phosphocholine + acyl-CoA <-> CoA + 2-acyl-1-alkyl-sn-glycero-3-phosphocholine  (intracellular)
   Genes: SFRI_RS16460

3. Plasmenylethanolamine 2-acylhydrolase, EC 3.1.1.4
   1-(alk-1-enyl)-sn-glycero-3-phosphoethanolamine + fatty acid anion <-> 1-(alk-1-enyl)-2-acyl-sn-glycero-3-phosphoethanolamine + H2O  (intracellular)
   Genes: SFRI_RS16460

4. Acyl-CoA:1-alkenylglycerophosphoethanolamine O-acyltransferase, EC 2.3.1.121
   CoA + 1-(alk-1-enyl)-2-acyl-sn-glycero-3-phosphoethanolamine <-> acyl-CoA + 1-(alk-1-enyl)-sn-glycero-3-phosphoethanolamine  (intracellular)
   Genes: SFRI_RS16460

Subsystem: Ether lipid metabolism